Organism: Mus musculus
Category: Metabolic
Propagated by homology from PW039852

## Summary
A triglyceride (TG, triacylglycerol, TAG, or triacylglyceride) is an ester derived from glycerol and three fatty acids. Triglycerides are the main constituents of body fat in humans and other animals, as well as vegetable fat. They are also present in the blood to enable the bidirectional transference of adipose fat and blood glucose from the liver, and are a major component of human skin oils. (Wikipedia) De novo biosynthesis of triglycerides is also known as the phosphatidic acid pathway, and it is mainly associated with the liver and adipose tissue. All membrane-localized enzymes are coloured dark green in the image. First, dihydroxyacetone phosphate (or glycerone phosphate) from glycolysis is used by the cytosolic enzyme glycerol-3-phosphate dehydrogenase [NAD(+)] to synthesize sn-glycerol 3-phosphate. Second, the mitochondrial outer membrane enzyme glycerol-3-phosphate acyltransferase esterifies an acyl-group to the sn-1 position of sn-glycerol 3-phosphate to form 1-acyl-sn-glycerol 3-phosphate (lysophosphatidic acid or LPA). The next three steps are localized to the endoplasmic reticulum membrane. The enzyme 1-acyl-sn-glycerol-3-phosphate acyltransferase converts LPA into phosphatidic acid (1,2-diacyl-sn-glycerol 3-phosphate) by esterifying an acyl-group to the sn-2 position of the glycerol backbone. Next, magnesium-dependent phosphatidate phosphatase catalyzes the conversion of phosphatidic acid into diacylglycerol. Last, the enzyme diacylglycerol O-acyltransferase synthesizes triacylglycerol from diacylglycerol and a fatty acyl-CoA.

## Proteins
Glycerol-3-phosphate dehydrogenase [NAD(+)], cytoplasmic (Gpd1, P13707)

## Metabolites
Anteisopentacosanoyl-CoA; Coenzyme A; DG(a-25:0/18:0/0:0); Dihydroxyacetone phosphate; Glycerol 3-phosphate; Heneicosanoyl-CoA; Hydrogen Ion; LysoPA(a-25:0/0:0); NAD; NADH; PA(a-25:0/18:0); Phosphate; Stearoyl-CoA; TG(a-25:0/18:0/21:0); Water

## Reactions among these elements
1. Dihydroxyacetone phosphate + NADH => Glycerol 3-phosphate + NAD; catalyst: Glycerol-3-phosphate dehydrogenase [NAD(+)], cytoplasmic (Gpd1)
2. Anteisopentacosanoyl-CoA + Glycerol 3-phosphate => Coenzyme A + LysoPA(a-25:0/0:0); catalyst: Glycerol-3-phosphate acyltransferase (Gpam)
3. LysoPA(a-25:0/0:0) + Stearoyl-CoA => Coenzyme A + PA(a-25:0/18:0); catalyst: 1-Acyl-sn-glycerol-3-phosphate acyltransferase (Agpat2)
4. PA(a-25:0/18:0) + Water => DG(a-25:0/18:0/0:0) + Phosphate; catalyst: Phosphatidate phosphatase (Lpin1)
5. DG(a-25:0/18:0/0:0) + Heneicosanoyl-CoA => TG(a-25:0/18:0/21:0) + Coenzyme A; catalyst: Diacylglycerol O-acyltransferase

Pathway: De Novo Triacylglycerol Biosynthesis TG(a-25:0/18:0/21:0) (PW148487)